Ribosome - Aeromonas sp. ASNIH5
KEGG pathway aes03010
Organism: Aeromonas sp. ASNIH5 (Prokaryotes > Bacteria > other Gammaproteobacteria > Aeromonas)
Genes are placed on KEGG's reference pathway by orthology. The organism may not use every step.
Only part of this genome's gene assignments is listed here.
Class: Genetic Information Processing > Translation

[Genes]
  rrf (C2U30_10070): 5S ribosomal RNA [K01985]
  rrf (C2U30_15290): 5S ribosomal RNA [K01985]
  rplK (C2U30_12695): large subunit ribosomal protein L11 [K02867]
  C2U30_15875: 50S ribosomal protein L14 [K02874]
  C2U30_15860: 50S ribosomal protein L16 [K02878]
  rplQ (C2U30_15955): large subunit ribosomal protein L17 [K02879]
  rplU (C2U30_19105): large subunit ribosomal protein L21 [K02888]
  C2U30_03080: 50S ribosomal protein L25 [K02897]
  C2U30_13325: 50S ribosomal protein L31 [K02909]
  rpmG (C2U30_13510): large subunit ribosomal protein L33 [K02913]
  C2U30_04485: 50S ribosomal protein L36 [K02919]
  C2U30_15930: 50S ribosomal protein L36 [K02919]
  C2U30_15940: 30S ribosomal protein S11 [K02948]
  C2U30_12635: 30S ribosomal protein S12 [K02950]
  rpsQ (C2U30_15870): small subunit ribosomal protein S17 [K02961]
  rpsR (C2U30_17920): small subunit ribosomal protein S18 [K02963]
  rpsB (C2U30_20495): small subunit ribosomal protein S2 [K02967]
  C2U30_17785: 30S ribosomal protein S20 [K02968]
  C2U30_10445: 30S ribosomal protein S21 [K02970]
  C2U30_15945: 30S ribosomal protein S4 [K02986]
